Glycerolipid metabolism in an organism or community that the file does not name
Subsystem of salu_target_model_sco (kaist-sbml/gem), a genome-scale metabolic model of an organism or community that the file does not name. It holds 3 reactions and 7 genes.

- H+ + a 1,2-diacylglycerol-3-phosphate + ADP ⇌ 1,2-diacyl-sn-glycerol + ATP in the cytoplasm. ATP:1,2-diacylglycerol 3-phosphotransferase, encoded by DC74_5392.
- fatty acid + a monoacylglycerol ⇌ 1,2-diacyl-sn-glycerol + H2O in the cytoplasm. 1,2-diacyl-sn-glycerol acylhydrolase, encoded by DC74_7806 or DC74_2214 or DC74_517 or DC74_675 or DC74_4960 or DC74_7341.
- H2O + a triacylglycerol ⇌ H+ + fatty acid + 1,2-diacyl-sn-glycerol in the cytoplasm. triacylglycerol acylhydrolase, encoded by DC74_7806 or DC74_2214 or DC74_517 or DC74_675 or DC74_4960 or DC74_7341.

Genes: DC74_7806, DC74_2214, DC74_517, DC74_675, DC74_4960, DC74_7341, DC74_5392